One subsystem of 1261061.4 (emmamglass/bacterialvaginosis_interactions), a genome-scale metabolic model of Gardnerella pickettii JCP7719: 14 reactions and 9 genes.
The model file names no subsystems; reactions are grouped by the subsystem or pathway that their identifiers have in BiGG, VMH, KEGG or MetaCyc, so a group may be only a fragment of its pathway.
Gene identifiers with a prefix, such as lpil:LIP_0154, appear to be sequence matches in KEGG and can belong to other species.

1. 5-Formyltetrahydrofolate Cyclo-Ligase, EC 6.3.3.2
   5-Formyltetrahydrofolate + ATP → 5-10-Methenyltetrahydrofolate + ADP + Phosphate  (cytosol)
   Genes: lpil:LIP_0154

2. Methenyltetrahydrofolate Cyclohydrolase, EC 3.5.4.9
   H+ + 10-Formyltetrahydrofolate ⇌ H2O + 5-10-Methenyltetrahydrofolate  (cytosol)
   Genes: gvg:HMPREF0421_20985

3. Methylenetetrahydrofolate Dehydrogenase (Nadp+), EC 1.5.1.5
   NADPH + 5-10-Methenyltetrahydrofolate ⇌ NADP + 5-10-Methylenetetrahydrofolate  (cytosol)
   Genes: gvg:HMPREF0421_20985

4. 5-Methyltetrahydrofolate:Nad+ Oxidoreductase, EC 1.5.1.20
   5-10-Methylenetetrahydrofolate + NADH + H+ ⇌ 5-Methyltetrahydrofolate + NAD  (cytosol)
   Genes: gvh:HMPREF9231_0818

5. 5,10-methylenetetrahydrofolate reductase (FADH)-(NADP), EC 1.5.1.20
   NADPH + H+ + 5-10-Methylenetetrahydrofolate ⇌ NADP + 5-Methyltetrahydrofolate  (cytosol)
   Genes: gvh:HMPREF9231_0818

6. N2-Formyl-N1-(5-phospho-D-ribosyl)glycinamide formyltransferase, EC 2.1.2.2
   N-Formyl-GAR + 2 H+ + Tetrahydrofolate ⇌ H2O + 5-10-Methenyltetrahydrofolate + GAR  (cytosol)
   Genes: gvg:HMPREF0421_20872

7. 10-Formyltetrahydrofolate:L-methionyl-tRNA N-formyltransferase, EC 2.1.2.9
   L-Methionyl-tRNA + 10-Formyltetrahydrofolate ⇌ N-Formylmethionyl-tRNA + H+ + Tetrahydrofolate  (cytosol)
   Genes: tmr:Tmar_0918 or gvg:HMPREF0421_20794 or eat:EAT1b_2867

8. 5,6,7,8-Tetrahydrofolate:Nadp+ Oxidoreductase, EC 1.5.1.3
   Folate + 2 NADPH + 2 H+ ⇌ 2 NADP + Tetrahydrofolate  (cytosol)
   Genes: gvg:HMPREF0421_20548

9. 5,6,7,8-tetrahydrofolate:NADP+ oxidoreductase, EC 1.5.1.3
   NADP + Tetrahydrofolate ⇌ NADPH + H+ + Dihydrofolate  (cytosol)
   Genes: gvg:HMPREF0421_20548

10. Dihydrofolate:NAD+ oxidoreductase, EC 1.5.1.3
   NAD + Dihydrofolate ⇌ NADH + H+ + Folate  (cytosol)
   Genes: gvg:HMPREF0421_20548

11. 5,6,7,8-Tetrahydrofolate:NAD+ oxidoreductase, EC 1.5.1.3
   2 NAD + Tetrahydrofolate ⇌ 2 NADH + 2 H+ + Folate  (cytosol)
   Genes: gvg:HMPREF0421_20548

12. Dihydrofolate:NADP+ oxidoreductase, EC 1.5.1.3
   NADP + Dihydrofolate ⇌ NADPH + H+ + Folate  (cytosol)
   Genes: gvg:HMPREF0421_20548

13. 5,6,7,8-Tetrahydrofolate:NAD+ oxidoreductase, EC 1.5.1.3
   NADH + H+ + Dihydrofolate ⇌ NAD + Tetrahydrofolate  (cytosol)
   Genes: gvg:HMPREF0421_20548

14. Formate--Tetrahydrofolate Ligase, EC 6.3.4.3
   ATP + Formate + Tetrahydrofolate ⇌ ADP + Phosphate + 10-Formyltetrahydrofolate  (cytosol)
   Genes: gvg:HMPREF0421_20275

Subsystem: One carbon pool by folate